Purine metabolism in Flavisolibacter ginsengisoli
Subsystem of 462367.0 (lanl/friendlyNets), a genome-scale metabolic model of Flavisolibacter ginsengisoli. It holds 62 reactions and 50 genes.
The model file names no subsystems; reactions are grouped by the subsystem or pathway that their identifiers have in BiGG, VMH, KEGG or MetaCyc, so a group may be only a fragment of its pathway.

reaction | equation | compartment | EC | gene rule | PMID
XTP pyrophosphohydrolase | XTP + H2O -> XMP + PPi + 2 H+ | cytosol | 3.6.1.-, 3.6.1.19, 3.6.1.66 | SHE42593.1 | -
Xanthosine-5'-phosphate:L-glutamine amido-ligase (AMP-forming) | H2O + ATP + L-Glutamine + XMP -> PPi + AMP + L-Glutamate + 3 H+ + GMP | cytosol | 6.3.5.2 | SHF88614.1 or SHF88614.1 | -
Guanosine 5'-monophosphate phosphohydrolase | GMP + H2O -> Guanosine + Phosphate | cytosol | 3.1.3.5 | SHF88384.1 or SHE92483.1 or SHF25971.1 or SHE69999.1 | -
guanosine:phosphate alpha-D-ribosyltransferase | Phosphate + Guanosine <-> Guanine + Ribose 1-phosphate | cytosol | 2.4.2.1, 2.4.2.15 | SHF71101.1 or SHF12298.1 | -
GMP:diphosphate 5-phospho-alpha-D-ribosyltransferase | PRPP + Guanine -> PPi + H+ + GMP | cytosol | 2.4.2.22, 2.4.2.7, 2.4.2.8 | SHF83994.1 | -
ATP:GMP phosphotransferase | ATP + H+ + GMP <-> ADP + GDP | cytosol | 2.7.4.8 | SHF51073.1 | -
Deoxyguanosine:orthophosphate ribosyltransferase | Phosphate + Deoxyguanosine <-> Guanine + deoxyribose-1-phosphate | cytosol | 2.4.2.1, 2.4.2.4 | SHF71101.1 or SHF12298.1 | -
Guanine aminohydrolase | H2O + H+ + Guanine -> NH3 + XAN | cytosol | 3.5.4.3 | SHE35944.1 | -
Xanthosine:orthophosphate ribosyltransferase | Phosphate + Xanthosine <-> XAN + Ribose 1-phosphate | cytosol | 2.4.2.-, 2.4.2.1 | SHF71101.1 or SHF12298.1 | -
inosine:phosphate alpha-D-ribosyltransferase | Inosine + Phosphate <-> Ribose 1-phosphate + HYXN | cytosol | 2.4.2.1, 2.4.2.15 | SHF71101.1 or SHF12298.1 | -
IMP:diphosphate phospho-D-ribosyltransferase | PRPP + HYXN -> IMP + PPi + H+ | cytosol | 2.4.2.8 | SHF83994.1 | -
IMP:L-aspartate ligase (GDP-forming) | GTP + L-Aspartate + IMP -> Phosphate + GDP + 2 H+ + Adenylosuccinate | cytosol | 6.3.4.4 | SHE76032.1 | -
N6-(1,2-dicarboxyethyl)AMP AMP-lyase (fumarate-forming) | Adenylosuccinate <-> AMP + Fumarate | cytosol | 4.3.2.2 | SHF12786.1 or SHF12786.1 | -
1-(5'-Phosphoribosyl)-5-amino-4-(N-succinocarboxamide)-imidazole AMP-lyase | SAICAR <-> H+ + Fumarate + AICAR | cytosol | 4.3.2.2 | SHF12786.1 | -
10-Formyltetrahydrofolate:5'-phosphoribosyl-5-amino-4-imidazolecarboxamide formyltransferase | 10-Formyltetrahydrofolate + AICAR <-> Tetrahydrofolate + FAICAR | cytosol | 2.1.2.3 | SHE71428.1 | -
10-Formyltetrahydrofolate:5'-phosphoribosylglycinamide formyltransferase | 10-Formyltetrahydrofolate + GAR <-> H+ + Tetrahydrofolate + N-Formyl-GAR | cytosol | 2.1.2.2 | SHF01936.1 | -
5'-Phosphoribosylformylglycinamide:L-glutamine amido-ligase (ADP-forming) | H2O + ATP + L-Glutamine + N-Formyl-GAR -> ADP + Phosphate + L-Glutamate + H+ + 5'-Phosphoribosylformylglycinamidine | cytosol | 6.3.5.3 | SHF86760.1 and SHF58415.1 and SHF58809.1 | -
2-(Formamido)-N1-(5-phosphoribosyl)acetamidine cyclo-ligase (ADP-forming) | 5'-Phosphoribosylformylglycinamidine + ATP -> AIR + ADP + Phosphate + H+ | cytosol | 6.3.3.1 | SHF43498.1 | -
5-amino-1-(5-phospho-D-ribosyl)imidazole:carbon-dioxide ligase (ADP-forming) | ATP + H2CO3 + AIR -> ADP + Phosphate + H+ + 5-phosphoribosyl-5-carboxyaminoimidazole | cytosol | 6.3.4.18 | SHF27236.1 | -
5-carboxyamino-1-(5-phospho-D-ribosyl)imidazole carboxymutase | 5-phosphoribosyl-5-carboxyaminoimidazole <-> 5'-Phosphoribosyl-4-carboxy-5-aminoimidazole | cytosol | 5.4.99.18 | SHF27376.1 | -
1-(5-Phosphoribosyl)-5-amino-4-carboxyimidazole:L-aspartate ligase (ADP-forming) | 5'-Phosphoribosyl-4-carboxy-5-aminoimidazole + ATP + L-Aspartate -> SAICAR + ADP + Phosphate + H+ | cytosol | 6.3.2.6 | SHF43340.1 | -
IMP 1,2-hydrolase (decyclizing) | H2O + IMP <-> FAICAR | cytosol | 2.1.2.3, 3.5.4.10 | SHE71428.1 | -
Inosine 5'-monophosphate phosphohydrolase | H2O + IMP -> Phosphate + Inosine | cytosol | 3.1.3.5, 3.1.3.99 | SHE92483.1 or SHF88384.1 or SHF25971.1 or SHE69999.1 | -
IMP:NAD+ oxidoreductase | H2O + NAD + IMP <-> NADH + H+ + XMP | cytosol | 1.1.1.205 | SHF61953.1 | -
Xanthosine 5'-phosphate phosphohydrolase | H2O + XMP -> Xanthosine + Phosphate | cytosol | 3.1.3.5 | SHF88384.1 or SHE92483.1 or SHF25971.1 or SHE69999.1 | -
Deoxyinosine:orthophosphate ribosyltransferase | Phosphate + Deoxyinosine <-> HYXN + deoxyribose-1-phosphate | cytosol | 2.4.2.1, 2.4.2.4 | SHF71101.1 or SHF12298.1 | -
Deoxyadenosine:orthophosphate ribosyltransferase | Phosphate + Deoxyadenosine <-> deoxyribose-1-phosphate + Adenine | cytosol | 2.4.2.1 | SHF71101.1 or SHF12298.1 | -
Adenine aminohydrolase | Adenine + H2O + H+ -> NH3 + HYXN | cytosol | 3.5.4.2 | SHE77278.1 | -
AMP phosphoribohydrolase | H2O + AMP <-> ribose-5-phosphate + Adenine | cytosol | 3.2.2.4 | SHE57497.1 | -
Adenosine:phosphate alpha-D-ribosyltransferase | Phosphate + Adenosine <-> Adenine + Ribose 1-phosphate | cytosol | 2.4.2.1 | SHF71101.1 or SHF12298.1 | -
guanosine-3',5'-bis(diphosphate) 3'-diphosphohydrolase | Guanosine 3',5'-bis(diphosphate) + H2O -> PPi + GDP | cytosol | 3.1.7.2 | SHE75931.1 | -
ATP:AMP phosphotransferase | ATP + AMP + H+ <-> 2 ADP | cytosol | 2.7.4.3 | SHF20680.1 | -
5-phosphoribosylamine:diphosphate phospho-alpha-D-ribosyltransferase (glutamate-amidating) | H2O + L-Glutamine + PRPP -> 5-Phosphoribosylamine + PPi + L-Glutamate + H+ | cytosol | 2.4.2.14 | SHF22528.1 | -
5-Phospho-D-ribosylamine:glycine ligase (ADP-forming) | ATP + Glycine + 5-Phosphoribosylamine -> ADP + Phosphate + H+ + GAR | cytosol | 6.3.4.13 | SHE71752.1 | -
ATP:GDP phosphotransferase | ATP + GDP <-> ADP + GTP | cytosol | 2.7.4.6 | SHE85019.1 | -
Adenosine 5'-monophosphate phosphohydrolase | H2O + AMP -> Phosphate + Adenosine | cytosol | 3.1.3.5 | SHF88384.1 or SHF25971.1 or SHE69999.1 | -
ATP:IDP phosphotransferase | IDP + ATP <-> ADP + ITP | cytosol | 2.7.4.6 | SHE85019.1 | -
Inosine 5'-triphosphate pyrophosphohydrolase | ITP + H2O -> PPi + 2 H+ + IMP | cytosol | 3.6.1.-, 3.6.1.19, 3.6.1.8 | SHE42593.1 | -
ADPribose ribophosphohydrolase | ADPribose + H2O -> AMP + 2 H+ + ribose-5-phosphate | cytosol | 3.6.1.-, 3.6.1.13, 3.6.1.21 | SHF26916.1 | -
ATP:sulfate adenylyltransferase | ATP + Sulfate -> PPi + APS | cytosol | 2.7.7.4 | SHE58797.1 or SHE58760.1 | -
GTP:pyruvate 2-O-phosphotransferase | Pyruvate + GTP -> GDP + Phosphoenolpyruvate + H+ | cytosol | 2.7.1.40 | SHF10986.1 | -
dGTP:pyruvate 2-O-phosphotransferase | dGTP + Pyruvate <-> dGDP + Phosphoenolpyruvate + H+ | cytosol | 2.7.1.40 | SHF10986.1 | -
dATP:pyruvate 2-O-phosphotransferase | Pyruvate + dATP <-> Phosphoenolpyruvate + H+ + dADP | cytosol | 2.7.1.40 | SHF10986.1 | -
ATP:dAMP phosphotransferase | ATP + H+ + dAMP <-> ADP + dADP | cytosol | 2.7.4.11, 2.7.4.3 | SHF20680.1 | -
ATP:dADP phosphotransferase | ATP + dADP <-> ADP + dATP | cytosol | 2.7.4.6 | SHE85019.1 | -
ATP:(d)GMP phosphotransferase | ATP + H+ + dGMP <-> ADP + dGDP | cytosol | 2.7.4.12, 2.7.4.8 | SHF51073.1 | -
ATP:dGDP phosphotransferase | ATP + dGDP <-> ADP + dGTP | cytosol | 2.7.4.6 | SHE85019.1 | -
dGTP triphosphohydrolase | H2O + dGTP <-> Deoxyguanosine + Triphosphate | cytosol | 3.1.5.1 | SHE74991.1 or SHF25292.1 | -
ATP:deoxyguanosine 5'-phosphotransferase | ATP + Deoxyguanosine -> ADP + H+ + dGMP | cytosol | 2.7.1.113 | (SHF58655.1 or SHF96584.1) and (SHF58655.1 or SHF96584.1) | -
2'-Deoxyguanosine 5'-monophosphate phosphohydrolase | dGMP + H2O -> Deoxyguanosine + Phosphate | cytosol | 3.1.3.5 | SHF88384.1 or SHE92483.1 or SHF25971.1 or SHE69999.1 | -
2'-Deoxyguanosine 5'-triphosphate diphosphohydrolase | H2O + dGTP -> PPi + 2 H+ + dGMP | cytosol | 3.6.1.-, 3.6.1.19 | SHE50583.1 | -
ATP:GTP 3'-diphosphotransferase | ATP + GTP -> Guanosine 5'-triphosphate,3'-diphosphate + AMP + 2 H+ | cytosol | 2.7.6.5 | SHE75931.1 | -
ATP diphosphate-lyase (cyclizing; 3',5'-cyclic-AMP-forming) | ATP -> cAMP + PPi + H+ | cytosol | 4.6.1.1 | SHE60782.1 or SHF45831.1 or SHF95478.1 or SHE51706.1 or SHF18109.1 or SHF52210.1 or SHF13424.1 | -
GTP phosphohydrolase (vesicle-releasing) | H2O + GTP -> Phosphate + GDP + H+ | cytosol | 3.6.1.15, 3.6.1.5, 3.6.5.1 | SHE73737.1 | -
GTP diphosphohydrolase (diphosphate-forming) | H2O + GTP -> PPi + 2 H+ + GMP | cytosol | 3.6.1.19, 3.6.1.8 | SHE50583.1 | -
2'-Deoxyguanosine 5'-diphosphate:oxidized-thioredoxin 2'-oxidoreductase | GDP + trdrd -> H2O + dGDP + trdox | cytosol | 1.17.4.1 | SHF11992.1 or SHE68853.1 or SHF95961.1 | -
ATP diphosphohydrolase (diphosphate-forming) | H2O + ATP -> PPi + AMP + 2 H+ | cytosol | 3.6.1.8 | SHE50583.1 | -
ATP:dIDP phosphotransferase | dIDP + ATP <-> ADP + dITP | cytosol | 2.7.4.6 | SHE85019.1 | -
2'-Deoxyinosine-5'-triphosphate pyrophosphohydrolase | dITP + H2O -> dIMP + PPi + 2 H+ | cytosol | 3.6.1.-, 3.6.1.19 | SHE42593.1 | -
rxn04457 | 5-Hydroxy-2-oxo-4-ureido-2,5-dihydro-1H-imidazole-5-carboxylate -> (R)-Allantoin + CO2 | cytosol | - | - | -
ATP:deoxyadenosine 5'-phosphotransferase | ATP + Deoxyadenosine -> dAMP + ADP + H+ | cytosol | 2.7.1.76 | (SHF58655.1 or SHF96584.1) and (SHF58655.1 or SHF96584.1) | -
2'-Deoxyadenosine 5'-monophosphate phosphohydrolase | H2O + dAMP -> Phosphate + Deoxyadenosine | cytosol | 3.1.3.5 | SHF88384.1 or SHF25971.1 or SHE69999.1 or SHE92483.1 | -

Genes: SHF83994.1, SHF71101.1, SHF12298.1, SHF12786.1, SHE42593.1, SHE75931.1, SHF20680.1, SHE77278.1, SHF88384.1, SHE92483.1, SHF25971.1, SHE69999.1, SHE57497.1, SHF10986.1, SHF88614.1, SHF58655.1, SHF96584.1, SHF22528.1, SHE85019.1, SHE76032.1, SHE74991.1, SHF25292.1, SHF51073.1, SHF43340.1, SHE71428.1, SHF27376.1, SHF26916.1, SHE71752.1, SHE58797.1, SHE58760.1, SHE60782.1, SHF45831.1, SHF95478.1, SHE51706.1, SHF18109.1, SHF52210.1, SHF13424.1, SHF43498.1, SHF61953.1, SHE73737.1, SHE50583.1, SHF86760.1, SHF58415.1, SHF58809.1, SHF11992.1, SHE68853.1, SHF95961.1, SHE35944.1, SHF27236.1, SHF01936.1